One subsystem of EMBL GEMs Bradyrhizobium japonicum USDA 6, a genome-scale metabolic model of Bradyrhizobium japonicum USDA 6: 14 reactions and 2 genes.
The model file names no subsystems; reactions are grouped by the subsystem or pathway that their identifiers have in BiGG, VMH, KEGG or MetaCyc, so a group may be only a fragment of its pathway.

1. DPHAPC100
   CoA + C10:0-Medium-chain length Polyhydroxyalkanoate. -> (R)-Hydroxydecanoyl-CoA + Medium-chain length Polyhydroxyalkanoate growing.  (cytosol)
   Genes: WP_014495901.1

2. PHAPC100
   (R)-Hydroxydecanoyl-CoA + Medium-chain length Polyhydroxyalkanoate growing. -> CoA + C10:0-Medium-chain length Polyhydroxyalkanoate.  (cytosol)
   Genes: WP_014491745.1

3. PHAPC120
   (R)-3-Hydroxydodecanoyl-CoA + Medium-chain length Polyhydroxyalkanoate growing. -> CoA + C12:0-Medium-chain length Polyhydroxyalkanoate.  (cytosol)
   Genes: WP_014491745.1

4. DPHAPC120
   CoA + C12:0-Medium-chain length Polyhydroxyalkanoate. -> (R)-3-Hydroxydodecanoyl-CoA + Medium-chain length Polyhydroxyalkanoate growing.  (cytosol)
   Genes: WP_014495901.1

5. PHAPC121
   (R)-Hydroxydodecanoyl-5-en-CoA + Medium-chain length Polyhydroxyalkanoate growing. -> CoA + C12:1-Medium-chain length Polyhydroxyalkanoate.  (cytosol)
   Genes: WP_014491745.1

6. DPHAPC121
   CoA + C12:1-Medium-chain length Polyhydroxyalkanoate. -> (R)-Hydroxydodecanoyl-5-en-CoA + Medium-chain length Polyhydroxyalkanoate growing.  (cytosol)
   Genes: WP_014495901.1

7. PHAPC140
   (R)-3-hydroxytetradecanoyl-coa + Medium-chain length Polyhydroxyalkanoate growing. -> CoA + C14:0-Medium-chain length Polyhydroxyalkanoate.  (cytosol)
   Genes: WP_014491745.1

8. DPHAPC140
   CoA + C14:0-Medium-chain length Polyhydroxyalkanoate. -> (R)-3-hydroxytetradecanoyl-coa + Medium-chain length Polyhydroxyalkanoate growing.  (cytosol)
   Genes: WP_014495901.1

9. PHAPC141
   (R)-3-hydroxy-cis-myristol-7-eoyl-CoA + Medium-chain length Polyhydroxyalkanoate growing. -> CoA + C14:1-Medium-chain length Polyhydroxyalkanoate.  (cytosol)
   Genes: WP_014491745.1

10. DPHAPC141
   CoA + C14:1-Medium-chain length Polyhydroxyalkanoate. -> (R)-3-hydroxy-cis-myristol-7-eoyl-CoA + Medium-chain length Polyhydroxyalkanoate growing.  (cytosol)
   Genes: WP_014495901.1

11. PHAPC60
   (R)-Hydroxyhexanoyl-CoA + Medium-chain length Polyhydroxyalkanoate growing. -> CoA + C6:0-Medium-chain length Polyhydroxyalkanoate  (cytosol)
   Genes: WP_014491745.1

12. DPHAPC60
   CoA + C6:0-Medium-chain length Polyhydroxyalkanoate -> (R)-Hydroxyhexanoyl-CoA + Medium-chain length Polyhydroxyalkanoate growing.  (cytosol)
   Genes: WP_014495901.1

13. PHAPC80
   (R)-Hydroxyoctanoyl-CoA + Medium-chain length Polyhydroxyalkanoate growing. -> CoA + C8:0-Medium-chain length Polyhydroxyalkanoate.  (cytosol)
   Genes: WP_014491745.1

14. DPHAPC80
   CoA + C8:0-Medium-chain length Polyhydroxyalkanoate. -> (R)-Hydroxyoctanoyl-CoA + Medium-chain length Polyhydroxyalkanoate growing.  (cytosol)
   Genes: WP_014495901.1

Genes: WP_014495901.1, WP_014491745.1

Subsystem: PHAs Metabolism